AGORA2 Staphylococcus aureus subsp aureus C101: Starch and sucrose metabolism
Organism: Staphylococcus aureus subsp aureus C101
5 reactions and 4 genes.

1. beta-fructofuranosidase (FFSD), EC 3.2.1.26
   H2O + Sucrose 6-phosphate -> D-Fructose + D-Glucose 6-phosphate  (cytosol)

2. Alpha-Glucosidase (MALT), EC 3.2.1.20
   H2O + Maltose -> 2 D-glucose  (cytosol)
   Genes: SARG_RS12510

3. maltose-6-phosphate hydrolase (MALT6PH), EC 3.2.1.122
   H2O + Maltose 6-phosphate -> D-Glucose 6-phosphate + D-glucose  (cytosol)

4. maltose O-acetyltransferase (MALTATr), EC 2.3.1.79
   Acetyl-CoA + Maltose <-> Acetyl-maltose + CoA  (cytosol)
   Genes: SARG_RS05895 or SARG_RS04590

5. trehalose-6-phosphate hydrolase (TRE6PH), EC 3.2.1.93
   H2O + alpha,alpha-Trehalose 6-phosphate -> D-Glucose 6-phosphate + D-glucose  (cytosol)
   Genes: SARG_RS07270

Genes: SARG_RS12510, SARG_RS05895, SARG_RS04590, SARG_RS07270